One subsystem of Mus musculus (cnapy-org/metabolic-pathway-maps), a genome-scale metabolic model of Mus musculus: 11 reactions and 16 genes.

1. Alanyl aminopeptidase (cys-gly), EC 3.4.11.1, 3.4.11.2, 3.4.11.23
   Cys-Gly + H2O → L-Cysteine + Glycine  (cytosol)
   Genes: Anpep

2. Gamma-glutamylcysteine synthetase, EC 6.3.2.2
   ATP + L-Cysteine + L-Glutamate → ADP + Gamma-L-Glutamyl-L-cysteine + H+ + Phosphate  (cytosol)
   Genes: Gclc and Gclm

3. Glutathione synthetase, EC 6.3.2.3
   ATP + Gamma-L-Glutamyl-L-cysteine + Glycine → ADP + Reduced glutathione + H+ + Phosphate  (cytosol)
   Genes: Gss

4. Glutathione peridoxase, EC 1.11.1.9
   2 Reduced glutathione + Hydrogen peroxide ⇌ Oxidized glutathione + 2 H2O  (cytosol)
   Genes: Gpx4 or Prdx1 or Prdx1 or Gpx2 or Prdx2 or Prdx1 or Gpx1 or Gpx1 or Prdx2 or Prdx2

5. Glutathione transport into mitochondria
   ATP [cytosol] + Reduced glutathione [cytosol] + H2O [cytosol] ⇌ ADP [cytosol] + Reduced glutathione [mitochondria] + H+ [cytosol] + Phosphate [cytosol]

6. Glutathione peroxidase  mitochondria, EC 1.11.1.9
   2 Reduced glutathione + Hydrogen peroxide ⇌ Oxidized glutathione + 2 H2O  (mitochondria)
   Genes: Prdx3 or Prdx3 or Gpx4

7. G-glutamyltransferase (e)
   L-Alanine [cytosol] + Reduced glutathione [cytosol] → Cys-Gly [extracellular space] + 5 L Glutamyl L alanine C8H13N2O5 [extracellular space]
   Genes: Ggt1 or 2679 or Ggt1 or Ggt1

8. Alanyl aminopeptidase (cys-gly) (e), EC 3.4.11.1, 3.4.11.2, 3.4.11.23
   Cys-Gly + H2O → L-Cysteine + Glycine  (extracellular space)
   Genes: Anpep

9. Gamma-glutamylcyclotransferase
   5 L Glutamyl L alanine C8H13N2O5 [extracellular space] → 5-Oxoproline [cytosol] + L-Alanine [cytosol]
   Genes: 2655

10. 5-Oxoproline amidohydrolase (ATP-hydrolysing) (ir), EC 3.5.2.9
   5-Oxoproline + ATP + 2 H2O → ADP + L-Glutamate + H+ + Phosphate  (cytosol)
   Genes: Oplah

11. Glutathione peroxidase, EC 1.11.1.9
   2 Reduced glutathione + Hydrogen peroxide ⇌ Oxidized glutathione + 2 H2O  (extracellular space)
   Genes: Gpx3 or Gpx6

Genes: Anpep, 2655, Gclc, Gclm, Gpx4, Prdx1, Gpx2, Prdx2, Gpx1, Gpx3, Gpx6, Prdx3, Gss, Ggt1, 2679, Oplah

Subsystem: Glutathione Metabolism